One subsystem of Path2Models BMID000000140709, a genome-scale metabolic model of Ochrobactrum anthropi (strain ATCC 49188 / DSM 6882 / NCTC 12168): 27 reactions and 22 genes.
The model assigns no subsystems; reactions are grouped by the KEGG pathway of their KEGG reaction, so a group may be only a fragment of its pathway. Arrows are two-way because the pipeline did not curate directions.

reaction | equation | compartment | EC | gene rule | PMID
5,10-Methylenetetrahydrofolate:dUMP C-methyltransferase | (6R)-5,10-methylenetetrahydrofolate + dUMP <-> dTMP + dihydrofolate(2-) | intracellular | 2.1.1.45 | Oant_1792 or MetaCyc_GJIT_1822_MONOMER | -
5,6,7,8-tetrahydrofolate:NAD+ oxidoreductase | H(+) + NADH(2-) + dihydrofolate(2-) <-> (6S)-5,6,7,8-tetrahydrofolate + NAD(+) | intracellular | 1.5.1.3 | Oant_1793 | -
dihydrofolate:NAD+ oxidoreductase | H(+) + NADH(2-) + folate <-> dihydrofolate(2-) + NAD(+) | intracellular | 1.5.1.3 | Oant_1793 | -
5,6,7,8-tetrahydrofolate:NADP+ oxidoreductase | H(+) + dihydrofolate(2-) + NADPH <-> NADP(+) + (6S)-5,6,7,8-tetrahydrofolate | intracellular | 1.5.1.3 | Oant_1793 or MetaCyc_GJIT_1823_MONOMER | -
dihydrofolate:NADP+ oxidoreductase | H(+) + NADPH + folate <-> dihydrofolate(2-) + NADP(+) | intracellular | 1.5.1.3 | Oant_1793 | -
5-methyltetrahydrofolate:NADP+ oxidoreductase | H(+) + (6R)-5,10-methylenetetrahydrofolate + NADPH <-> 5-methyltetrahydrofolate(2-) + NADP(+) | intracellular | 1.5.1.20, 1.7.99.5 | Oant_1723 | -
5-Methyltetrahydrofolate:L-homocysteine S-methyltransferase | L-methionine zwitterion + (6S)-5,6,7,8-tetrahydrofolate <-> homocysteine zwitterion + 5-methyltetrahydrofolate(2-) | intracellular | 2.1.1.13, 2.1.1.14 | Oant_0197 or MetaCyc_GJIT_199_MONOMER | -
5-methyltetrahydrofolate:NAD+ oxidoreductase | H(+) + NADH(2-) + (6R)-5,10-methylenetetrahydrofolate <-> 5-methyltetrahydrofolate(2-) + NAD(+) | intracellular | 1.5.1.20 | Oant_1723 or MetaCyc_GJIT_1751_MONOMER | -
5-methyltetrahydrofolate:ferredoxin oxidoreductase | 2 H(+) + 2 reduced ferredoxin + (6R)-5,10-methylenetetrahydrofolate <-> 2 oxidized ferredoxin + 5-methyltetrahydrofolate(2-) | intracellular | 1.5.7.1 | Oant_1723 or MetaCyc_GJIT_1751_MONOMER | -
Trimethylsulfonium:tetrahydrofolate N-methyltransferase | H(+) + 5-methyltetrahydrofolate(2-) + dimethyl sulfide <-> trimethylsulfonium + (6S)-5,6,7,8-tetrahydrofolate | intracellular | 2.1.1.19 | - | -
10-Formyltetrahydrofolate:5'-phosphoribosylglycinamide formyltransferase | H(+) + N(2)-formyl-N(1)-(5-phospho-D-ribosyl)glycinamide(2-) + (6S)-5,6,7,8-tetrahydrofolate <-> 10-formyltetrahydrofolate(2-) + N(1)-(5-phospho-D-ribosyl)glycinamide(1-) | intracellular | 2.1.2.2 | Oant_2577 or Oant_1087 or MetaCyc_GJIT_535_MONOMER | -
10-Formyltetrahydrofolate:5'-phosphoribosyl-5-amino-4-imidazolecarboxamide formyltransferase | 10-formyltetrahydrofolate(2-) + 5-amino-1-(5-phospho-D-ribosyl)imidazole-4-carboxamide(2-) <-> 5-formamido-1-(5-phospho-D-ribosyl)imidazole-4-carboxamide(2-) + (6S)-5,6,7,8-tetrahydrofolate | intracellular | 2.1.2.3 | Oant_1087 or Oant_2577 or MetaCyc_GJIT_1103_MONOMER | -
5,10-Methylenetetrahydrofolate:glycine hydroxymethyltransferase | (6R)-5,10-methylenetetrahydrofolate + H2O + glycine <-> L-serine + (6S)-5,6,7,8-tetrahydrofolate | intracellular | 2.1.2.1 | Oant_2530 or Oant_3864 or MetaCyc_GJIT_2577_MONOMER | -
S-aminomethyldihydrolipoylprotein:(6S)-tetrahydrofolate aminomethyltransferase (ammonia-forming) | NH4(+) + dihydrolipoylprotein + (6R)-5,10-methylenetetrahydrofolate <-> (6S)-5,6,7,8-tetrahydrofolate + S(8)-aminomethyldihydrolipoylprotein | intracellular | 2.1.2.10 | Oant_3864 or Oant_2530 | -
10-Formyltetrahydrofolate amidohydrolase | H2O + 10-formyltetrahydrofolate(2-) <-> H(+) + formate + (6S)-5,6,7,8-tetrahydrofolate | intracellular | 3.5.1.10 | Oant_1458 or MetaCyc_GJIT_1484_MONOMER | -
Formate:tetrahydrofolate ligase (ADP-forming) | ATP + formate + (6S)-5,6,7,8-tetrahydrofolate <-> 10-formyltetrahydrofolate(2-) + ADP + phosphate | intracellular | 3.5.4.9, 6.3.4.3 | Oant_1087 or Oant_2577 or MetaCyc_GJIT_4024_MONOMER | -
5,10-Methenyltetrahydrofolate 5-hydrolase (decyclizing) | H2O + (6R)-5,10-methenyltetrahydrofolate <-> H(+) + 10-formyltetrahydrofolate(2-) | intracellular | 3.5.4.9, 6.3.4.3 | Oant_3959 or MetaCyc_GJIT_4024_MONOMER | -
10-Formyltetrahydrofolate:L-methionyl-tRNA N-formyltransferase | (6S)-5,6,7,8-tetrahydrofolate + N-formylmethionyl-tRNA(fMet) <-> 10-formyltetrahydrofolate(2-) + Met-tRNA(Met) | intracellular | 2.1.2.9 | Oant_1345 | -
R04326 | H2O + N(1)-(5-phospho-D-ribosyl)glycinamide(1-) + (6R)-5,10-methenyltetrahydrofolate <-> 2 H(+) + N(2)-formyl-N(1)-(5-phospho-D-ribosyl)glycinamide(2-) + (6S)-5,6,7,8-tetrahydrofolate | intracellular | 2.1.2.2 | Oant_2577 | -
5,6,7,8-tetrahydrofolate:NAD+ oxidoreductase | 2 H(+) + 2 NADH(2-) + folate <-> (6S)-5,6,7,8-tetrahydrofolate + 2 NAD(+) | intracellular | 1.5.1.3 | Oant_1793 | -
5,10-methylenetetrahydrofolate:NAD+ oxidoreductase | (6R)-5,10-methylenetetrahydrofolate + NAD(+) <-> NADH(2-) + (6R)-5,10-methenyltetrahydrofolate | intracellular | 1.5.1.15, 1.5.1.5 | Oant_3959 or MetaCyc_GJIT_4024_MONOMER | -
5,10-methylenetetrahydrofolate:NADP+ oxidoreductase | (6R)-5,10-methylenetetrahydrofolate + NADP(+) <-> (6R)-5,10-methenyltetrahydrofolate + NADPH | intracellular | 1.5.1.5 | Oant_3959 or MetaCyc_GJIT_4024_MONOMER | -
5-Formyltetrahydrofolate cyclo-ligase (ADP-forming) | H(+) + ATP + 5-Formyltetrahydrofolate <-> H(+) + (6R)-5,10-methenyltetrahydrofolate + ADP + phosphate | intracellular | 6.3.3.2 | Oant_2980 | -
S-Aminomethyldihydrolipoylprotein:(6S)-tetrahydrofolate aminomethyltransferase (ammonia-forming) | H2O + (6R)-5,10-methenyltetrahydrofolate <-> H(+) + 5-Formyltetrahydrofolate | intracellular | 2.1.2.10 | Oant_3864 | -
5,6,7,8-tetrahydrofolate:NADP+ oxidoreductase | 2 H(+) + 2 NADPH + folate <-> 2 NADP(+) + (6S)-5,6,7,8-tetrahydrofolate | intracellular | 1.5.1.3 | Oant_1793 | -
5-Formiminotetrahydrofolate:L-glutamate N-formiminotransferase | L-glutamate + 5-formimidoyltetrahydrofolate(2-) <-> N-formimidoyl-L-glutamate(1-) + (6S)-5,6,7,8-tetrahydrofolate | intracellular | 2.1.2.5, 4.3.1.4 | Oant_1434 | -
5,10-Methylenetetrahydrofolate:D-alanine 2-hydroxymethyltransferase | D-alanine zwitterion + (6R)-5,10-methylenetetrahydrofolate + H2O <-> 2-methylserine zwitterion + (6S)-5,6,7,8-tetrahydrofolate | intracellular | 2.1.2.7 | Oant_2530 or Oant_3864 | -

Genes: Oant_2577, Oant_1087, MetaCyc_GJIT_535_MONOMER, MetaCyc_GJIT_1103_MONOMER, Oant_1792, MetaCyc_GJIT_1822_MONOMER, Oant_2530, Oant_3864, MetaCyc_GJIT_2577_MONOMER, Oant_0197, MetaCyc_GJIT_199_MONOMER, Oant_1458, MetaCyc_GJIT_1484_MONOMER, Oant_1793, MetaCyc_GJIT_1823_MONOMER, Oant_1723, MetaCyc_GJIT_1751_MONOMER, Oant_3959, MetaCyc_GJIT_4024_MONOMER, Oant_2980, Oant_1345, Oant_1434

Subsystem: One carbon pool by folate